A KEGG organism pathway
Organism: Staphylococcus aureus subsp. aureus TW20 (MRSA) (Prokaryotes > Bacteria > Bacilli > Staphylococcus)
Derived from the reference map by orthology, which does not show that the pathway is active here.

## Reaction sequence 1
(1) L-Valine <=> 3-Methyl-2-oxobutanoic acid. L-Valine + 2-Oxoglutarate <=> 3-Methyl-2-oxobutanoic acid + L-Glutamate (R01214, EC 2.6.1.42). Catalysed by branched-chain amino acid aminotransferase: SATW20_06240.
(2) 3-Methyl-2-oxobutanoic acid => 2-Dehydropantoate. 5,10-Methylenetetrahydrofolate + 3-Methyl-2-oxobutanoic acid + H2O <=> Tetrahydrofolate + 2-Dehydropantoate (R01226, EC 2.1.2.11). Catalysed by 3-methyl-2-oxobutanoate hydroxymethyltransferase: panB (SATW20_27380).
(3) 2-Dehydropantoate <=> (R)-Pantoate. (R)-Pantoate + NADP+ <=> 2-Dehydropantoate + NADPH + H+ (R02472, EC 1.1.1.169). Catalysed by 2-dehydropantoate 2-reductase: SATW20_25720, SATW20_27390.
(4) New starting compound: L-Aspartate => beta-Alanine. L-Aspartate <=> beta-Alanine + CO2 (R00489, EC 4.1.1.11). Catalysed by aspartate 1-decarboxylase: panD (SATW20_27360).
(5) (R)-Pantoate + beta-Alanine => Pantothenate. ATP + (R)-Pantoate + beta-Alanine <=> AMP + Diphosphate + Pantothenate (R02473, EC 6.3.2.1). Catalysed by pantoate--beta-alanine ligase: panC (SATW20_27370).

## Reaction sequence 2
(1) Pantothenate => D-4'-Phosphopantothenate. ATP + Pantothenate <=> ADP + D-4'-Phosphopantothenate (R03018, EC 2.7.1.33). Catalysed by type II pantothenate kinase: coaW (SATW20_22680).
(2) D-4'-Phosphopantothenate => (R)-4'-Phosphopantothenoyl-L-cysteine. CTP + D-4'-Phosphopantothenate + L-Cysteine <=> CMP + Diphosphate + (R)-4'-Phosphopantothenoyl-L-cysteine (R04231, EC 6.3.2.5). Catalysed by phosphopantothenoylcysteine decarboxylase / phosphopantothenate---cysteine ligase: SATW20_12050.
(3) (R)-4'-Phosphopantothenoyl-L-cysteine => Pantetheine 4'-phosphate. (R)-4'-Phosphopantothenoyl-L-cysteine <=> Pantetheine 4'-phosphate + CO2 (R03269, EC 4.1.1.36). Catalysed by phosphopantothenoylcysteine decarboxylase / phosphopantothenate---cysteine ligase: SATW20_12050.
(4) Pantetheine 4'-phosphate <=> Dephospho-CoA. ATP + Pantetheine 4'-phosphate <=> Diphosphate + Dephospho-CoA (R03035, EC 2.7.7.3). Catalysed by pantetheine-phosphate adenylyltransferase: coaD (SATW20_11190).
(5) Dephospho-CoA => CoA. ATP + Dephospho-CoA <=> ADP + CoA (R00130, EC 2.7.1.24). Catalysed by dephospho-CoA kinase: coaE (SATW20_16780).

## Further reactions
* 3-Aminopropanal => beta-Alanine. 3-Aminopropanal + NAD+ + H2O <=> beta-Alanine + NADH + H+ (R00904, EC 1.2.1.3). Catalysed by aldehyde dehydrogenase (NAD+): SATW20_01780, SATW20_22600.
* CoA + Apo-[acyl-carrier protein] => Acyl-carrier protein + Adenosine 3',5'-bisphosphate. CoA + Apo-[acyl-carrier protein] <=> Adenosine 3',5'-bisphosphate + Acyl-carrier protein (R01625, EC 2.7.8.7). Catalysed by holo-[acyl-carrier protein] synthase: acpS (SATW20_22110).
* Pyruvate => (S)-2-Acetolactate. (S)-2-Acetolactate + CO2 <=> 2 Pyruvate (R00226, EC 2.2.1.6). Catalysed by acetolactate synthase I/II/III large subunit: ilvB (SATW20_21940), SATW20_23450.
* (S)-2-Acetolactate => (R)-2,3-Dihydroxy-3-methylbutanoate. (R)-2,3-Dihydroxy-3-methylbutanoate + NADP+ <=> (S)-2-Acetolactate + NADPH + H+ (R04439, EC 1.1.1.86). Catalysed by ketol-acid reductoisomerase: ilvC (SATW20_21960).
* (R)-2,3-Dihydroxy-3-methylbutanoate => 3-Methyl-2-oxobutanoic acid. (R)-2,3-Dihydroxy-3-methylbutanoate <=> 3-Methyl-2-oxobutanoic acid + H2O (R04441, EC 4.2.1.9). Catalysed by dihydroxy-acid dehydratase: ilvD (SATW20_21930).
* Pantetheine => Pantetheine 4'-phosphate. ATP + Pantetheine <=> ADP + Pantetheine 4'-phosphate (R02971, EC 2.7.1.33). Catalysed by type II pantothenate kinase: coaW.
* N-((R)-Pantothenoyl)-L-cysteine => (R)-4'-Phosphopantothenoyl-L-cysteine. ATP + N-((R)-Pantothenoyl)-L-cysteine <=> ADP + (R)-4'-Phosphopantothenoyl-L-cysteine (R04391, EC 2.7.1.33). Catalysed by type II pantothenate kinase: coaW.

The pathway described above: Pantothenate and CoA biosynthesis - Staphylococcus aureus subsp. aureus TW20 (MRSA)
KEGG pathway suw00770
Class: Metabolism > Metabolism of cofactors and vitamins

## Modules complete in this genome
* Pantothenate biosynthesis, valine/L-aspartate => pantothenate (M00119)
* Coenzyme A biosynthesis, pantothenate => CoA (M00120)
